Erysipelatoclostridium_2 (cgj-tang/MAMBO_MCMC_run): Reactions with no subsystem (part 3 of 3)
Organism: an organism or community that the file does not name
354 reactions and 254 genes.

245. aminopeptidase, EC 3.4.13.18
   H2O + Gly-Gln <=> Glycine + L-Glutamine  (cytosol_0)
   Genes: (kb|g.1526.peg.1407) or (kb|g.1526.peg.1475) or (kb|g.1526.peg.2487) or (kb|g.1526.peg.2487) or ((kb|g.1526.peg.556) or (kb|g.1526.peg.2173)) or (kb|g.1526.peg.2459)

246. Gly-Phe aminopeptidase, EC 3.4.11.2
   H2O + Gly-Phe <=> Glycine + L-Phenylalanine  (cytosol_0)
   Genes: (kb|g.1526.peg.1407) or (kb|g.1526.peg.1475) or (kb|g.1526.peg.2487) or (kb|g.1526.peg.2487) or ((kb|g.1526.peg.556) or (kb|g.1526.peg.2173)) or (kb|g.1526.peg.2459)

247. Gly-Try aminopeptidase, EC 3.4.11.2
   H2O + Gly-Tyr <=> Glycine + L-Tyrosine  (cytosol_0)
   Genes: (kb|g.1526.peg.1407) or (kb|g.1526.peg.1475) or (kb|g.1526.peg.2487) or (kb|g.1526.peg.2487) or ((kb|g.1526.peg.556) or (kb|g.1526.peg.2173)) or (kb|g.1526.peg.2459)

248. aminopeptidase, EC 3.4.13.18
   H2O + Gly-Met <=> Glycine + L-Methionine  (cytosol_0)
   Genes: (kb|g.1526.peg.1407) or (kb|g.1526.peg.1475) or (kb|g.1526.peg.2487) or (kb|g.1526.peg.2487) or ((kb|g.1526.peg.556) or (kb|g.1526.peg.2173)) or (kb|g.1526.peg.2459)

249. thiazole phosphate synthesis
   ATP + L-Tyrosine + L-Cysteine + 1-deoxy-D-xylulose5-phosphate => H2O + CO2 + PPi + AMP + L-Alanine + 4-Methyl-5--2-phosphoethyl-thiazole + 4-Hydroxy-benzylalcohol  (cytosol_0)
   Genes: unknown genes and (kb|g.1526.peg.1962) and unknown genes and (kb|g.1526.peg.1387)

250. aminopeptidase, EC 3.4.13.18
   H2O + ala-L-asp-L <=> L-Alanine + L-Aspartate  (cytosol_0)
   Genes: (kb|g.1526.peg.1407) or (kb|g.1526.peg.1475) or (kb|g.1526.peg.2487) or (kb|g.1526.peg.2487) or ((kb|g.1526.peg.556) or (kb|g.1526.peg.2173)) or (kb|g.1526.peg.2459)

251. aminopeptidase, EC 3.4.13.18
   H2O + Ala-His <=> L-Alanine + L-Histidine  (cytosol_0)
   Genes: (kb|g.1526.peg.1407) or (kb|g.1526.peg.1475) or (kb|g.1526.peg.2487) or (kb|g.1526.peg.2487) or ((kb|g.1526.peg.556) or (kb|g.1526.peg.2173)) or (kb|g.1526.peg.2459)

252. aminopeptidase, EC 3.4.13.18
   H2O + Ala-Gln <=> L-Alanine + L-Glutamine  (cytosol_0)
   Genes: (kb|g.1526.peg.1407) or (kb|g.1526.peg.1475) or (kb|g.1526.peg.2487) or (kb|g.1526.peg.2487) or ((kb|g.1526.peg.556) or (kb|g.1526.peg.2173)) or (kb|g.1526.peg.2459)

253. O-Succinyl-L-homoserine succinate-lyase (adding cysteine), EC 2.5.1.48
   Succinate + Cystathionine <=> L-Cysteine + O-Succinyl-L-homoserine  (cytosol_0)
   Genes: kb|g.1526.peg.1269

254. Lactose galactohydrolase, EC 3.2.1.108, 3.2.1.23
   H2O + LACT <=> D-Glucose + Galactose  (cytosol_0)
   Genes: (kb|g.1526.peg.2015) or (kb|g.1526.peg.2533) or (kb|g.1526.peg.163)

255. Maltodextrin glucosidase (maltopentaose)
   H2O + Maltopentaose <=> D-Glucose + Maltotetraose  (cytosol_0)
   Genes: kb|g.1526.peg.1474

256. Maltodextrin glucosidase (maltohexaose)
   H2O + Maltohexaose <=> D-Glucose + Maltopentaose  (cytosol_0)
   Genes: kb|g.1526.peg.1474

257. Amylomaltase (maltohexaose), EC 2.4.1.25
   Maltose + Maltohexaose <=> D-Glucose + Maltoheptaose  (cytosol_0)
   Genes: kb|g.1526.peg.1033

258. beta-glucosidase (methyl-alpha-D-glucoside), EC 3.2.1.21
   H2O + alpha-Methyl-D-glucoside <=> D-Glucose + Methanol  (cytosol_0)
   Genes: (kb|g.1526.peg.1520) or (kb|g.1526.peg.32) or (kb|g.1526.peg.2060) or (kb|g.1526.peg.1343) or (kb|g.1526.peg.2125) or (kb|g.1526.peg.2791) or (kb|g.1526.peg.863) or (kb|g.1526.peg.431) or (kb|g.1526.peg.2841) or (kb|g.1526.peg.1653) or (kb|g.1526.peg.2226) or (kb|g.1526.peg.2222)

259. Maltodextrin glucosidase (maltoheptaose)
   H2O + Maltoheptaose <=> D-Glucose + Maltohexaose  (cytosol_0)
   Genes: kb|g.1526.peg.1474

260. beta-glucosidase, EC 3.2.1.21
   H2O + beta-Methylglucoside <=> D-Glucose + Methanol  (cytosol_0)
   Genes: (kb|g.1526.peg.1520) or (kb|g.1526.peg.32) or (kb|g.1526.peg.2060) or (kb|g.1526.peg.1343) or (kb|g.1526.peg.2125) or (kb|g.1526.peg.2791) or (kb|g.1526.peg.863) or (kb|g.1526.peg.431) or (kb|g.1526.peg.2841) or (kb|g.1526.peg.1653) or (kb|g.1526.peg.2226) or (kb|g.1526.peg.2222)

261. Maltodextrin glucosidase (maltotetraose)
   H2O + Maltotetraose <=> D-Glucose + Amylotriose  (cytosol_0)
   Genes: kb|g.1526.peg.1474

262. isopentadecanoyl-lipoteichoic acid synthesis (n=24), linked, unsubstituted, EC 2.7.8.12
   24 CDPglycerol + Diglucosyl-1,2 diisopentadecanoylglycerol <=> 24 CMP + Isopentadecanoyllipoteichoic acid (n=24), linked, unsubstituted  (cytosol_0)
   Genes: (kb|g.1526.peg.1055) or (kb|g.1526.peg.1095)

263. isopentadecanoyl-lipoteichoic acid synthesis (n=24), linked, glucose substituted, EC 2.4.1.52
   24 UDP-glucose + Isopentadecanoyllipoteichoic acid (n=24), linked, unsubstituted <=> 24 UDP + Isopentadecanoyllipoteichoic acid (n=24), linked, glucose substituted  (cytosol_0)
   Genes: kb|g.1526.peg.2145

264. isopentadecanoyl-lipoteichoic acid synthesis (n=24), linked, N-acetylglucosamine substituted, EC 2.7.8.-
   24 UDP-N-acetylglucosamine + Isopentadecanoyllipoteichoic acid (n=24), linked, unsubstituted <=> 24 UDP + Isopentadecanoyllipoteichoic acid (n=24), linked, N-acetyl-D-glucosamine  (cytosol_0)
   Genes: kb|g.1526.peg.2335

265. NCAIR synthetase and NCAIR mutase
   ATP + H2CO3 + AIR => ADP + Phosphate + H+ + 5'-Phosphoribosyl-4-carboxy-5-aminoimidazole  (cytosol_0)
   Genes: (kb|g.1526.peg.377) and unknown gene

266. 3-Oxooctodecanoyl-ACP:malonyl-[acyl-carrier-protein] C-acyltransferase (decarboxylating), EC 2.3.1.0
   H+ + hexadecanoyl-acp + Malonyl-acyl-carrierprotein- => CO2 + ACP + 3-Oxooctodecanoyl-ACP  (cytosol_0)
   Genes: (kb|g.1526.peg.1907) and (kb|g.1526.peg.1587)

267. 3-Hydroxyoctodecanoyl-ACP:NADP+ oxidoreductase, EC 1.1.1.0
   NADPH + H+ + 3-Oxooctodecanoyl-ACP <=> NADP + 3-Hydroxyoctodecanoyl-ACP  (cytosol_0)
   Genes: (kb|g.1526.peg.641) or (kb|g.1526.peg.2235) or (kb|g.1526.peg.1614)

268. trans-Octodec-2-enoyl-ACP hydro-lyase, EC 4.2.1.0
   3-Hydroxyoctodecanoyl-ACP <=> H2O + trans-Octodec-2-enoyl-ACP  (cytosol_0)
   Genes: kb|g.1526.peg.1945

269. NAD kinase (dTTP), EC 2.7.1.23
   NAD + TTP <=> NADP + dTDP  (cytosol_0)
   Genes: kb|g.1526.peg.1713

270. isohexadecanoyl-lipoteichoic acid synthesis (n=24), linked, unsubstituted, EC 2.7.8.12
   24 CDPglycerol + Diglucosyl-1,2 diisohexadecanoylglycerol <=> 24 CMP + Isohexadecanoyllipoteichoic acid (n=24), linked, unsubstituted  (cytosol_0)
   Genes: (kb|g.1526.peg.1055) or (kb|g.1526.peg.1095)

271. isohexadecanoyl-lipoteichoic acid synthesis (n=24), linked, N-acetylglucosamine substituted, EC 2.7.8.-
   24 UDP-N-acetylglucosamine + Isohexadecanoyllipoteichoic acid (n=24), linked, unsubstituted <=> 24 UDP + Isohexadecanoyllipoteichoic acid (n=24), linked, N-acetyl-D-glucosamine  (cytosol_0)
   Genes: kb|g.1526.peg.2335

272. isohexadecanoyl-lipoteichoic acid synthesis (n=24), linked, glucose substituted, EC 2.4.1.52
   24 UDP-glucose + Isohexadecanoyllipoteichoic acid (n=24), linked, unsubstituted <=> 24 UDP + Isohexadecanoyllipoteichoic acid (n=24), linked, glucose substituted  (cytosol_0)
   Genes: kb|g.1526.peg.2145

273. cysteine synthase (Thiosulfate), EC 2.5.1.47, 2.5.1.49
   H2S2O3 + O-Acetyl-L-serine + trdrd => Acetate + Sulfite + L-Cysteine + trdox  (cytosol_0)
   Genes: (kb|g.1526.peg.1550) or (kb|g.1526.peg.1749)

274. Lysophospholipase L2 (2-acylglycerophosphoethanolamine, n-C14:1), EC 3.1.1.5
   H2O + 2-Acyl-sn-glycero-3-phosphoethanolamine tetradec-7-enoyl => H+ + Glycerophosphoethanolamine + tetradecenoate  (cytosol_0)
   Genes: (kb|g.1526.peg.88) or (kb|g.1526.peg.255)

275. Protein biosynthesis
   => Protein biosynthesis  (cytosol_0)
   Genes: (kb|g.1526.peg.2881) and (kb|g.1526.peg.477) and (kb|g.1526.peg.593) and (kb|g.1526.peg.9) and (kb|g.1526.peg.386) and (kb|g.1526.peg.2682) and (kb|g.1526.peg.261) and (kb|g.1526.peg.880) and (kb|g.1526.peg.494) and (kb|g.1526.peg.253) and (kb|g.1526.peg.2996) and (kb|g.1526.peg.1079) and (kb|g.1526.peg.1781) and (kb|g.1526.peg.1634) and ((kb|g.1526.peg.1389) or (kb|g.1526.peg.2360)) and (kb|g.1526.peg.434) and (kb|g.1526.peg.2878) and (kb|g.1526.peg.921) and (kb|g.1526.peg.1404) and (kb|g.1526.peg.1060) and (kb|g.1526.peg.616) and (kb|g.1526.peg.778) and (kb|g.1526.peg.2731) and (kb|g.1526.peg.1521) and (kb|g.1526.peg.1274) and unknown gene and (kb|g.1526.peg.507) and (kb|g.1526.peg.564) and (kb|g.1526.peg.1565) and (kb|g.1526.peg.337) and (kb|g.1526.peg.203) and (kb|g.1526.peg.2338) and (kb|g.1526.peg.699) and (kb|g.1526.peg.2295) and (kb|g.1526.peg.853) and (kb|g.1526.peg.1035) and (kb|g.1526.peg.1952) and (kb|g.1526.peg.745) and (kb|g.1526.peg.2470) and (kb|g.1526.peg.432) and (kb|g.1526.peg.31) and (kb|g.1526.peg.1362) and unknown gene and (kb|g.1526.peg.2447) and (kb|g.1526.peg.776) and (kb|g.1526.peg.746) and (kb|g.1526.peg.144) and (kb|g.1526.peg.2290) and (kb|g.1526.peg.2162) and (kb|g.1526.peg.636) and (kb|g.1526.peg.130) and (kb|g.1526.peg.743) and (kb|g.1526.peg.1991) and (kb|g.1526.peg.356) and (kb|g.1526.peg.1643) and (kb|g.1526.peg.1831) and ((kb|g.1526.peg.517) or (kb|g.1526.peg.462)) and unknown gene and (kb|g.1526.peg.638) and (kb|g.1526.peg.2232) and (kb|g.1526.peg.150) and (kb|g.1526.peg.1779) and (kb|g.1526.peg.121) and (kb|g.1526.peg.522) and (kb|g.1526.peg.309) and unknown gene and (kb|g.1526.peg.1080) and (kb|g.1526.peg.2596) and (kb|g.1526.peg.2361) and (kb|g.1526.peg.1891) and (kb|g.1526.peg.730) and (kb|g.1526.peg.1180) and (kb|g.1526.peg.12) and ((kb|g.1526.peg.1893) or (kb|g.1526.peg.67)) and (kb|g.1526.peg.1628) and (kb|g.1526.peg.613) and (kb|g.1526.peg.632)

276. anteisopentadecanoyl-lipoteichoic acid synthesis (n=24), linked, unsubstituted, EC 2.7.8.12
   24 CDPglycerol + Diglucosyl-1,2 dianteisopentadecanoylglycerol <=> 24 CMP + Anteisopentadecanoyllipoteichoic acid (n=24), linked, unsubstituted  (cytosol_0)
   Genes: (kb|g.1526.peg.1055) or (kb|g.1526.peg.1095)

277. anteisopentadecanoyl-lipoteichoic acid synthesis (n=24), linked, glucose substituted, EC 2.4.1.52
   24 UDP-glucose + Anteisopentadecanoyllipoteichoic acid (n=24), linked, unsubstituted <=> 24 UDP + Anteisopentadecanoyllipoteichoic acid (n=24), linked, glucose substituted  (cytosol_0)
   Genes: kb|g.1526.peg.2145

278. anteisopentadecanoyl-lipoteichoic acid synthesis (n=24), linked, N-acetylglucosamine substituted, EC 2.7.8.-
   24 UDP-N-acetylglucosamine + Anteisopentadecanoyllipoteichoic acid (n=24), linked, unsubstituted <=> 24 UDP + Anteisopentadecanoyllipoteichoic acid (n=24), linked, N-acetyl-D-glucosamine  (cytosol_0)
   Genes: kb|g.1526.peg.2335

279. DNA replication
   => DNA replication  (cytosol_0)
   Genes: (kb|g.1526.peg.2563) and (kb|g.1526.peg.2435) and (kb|g.1526.peg.509) and (kb|g.1526.peg.2537) and (kb|g.1526.peg.2583) and (kb|g.1526.peg.595) and ((kb|g.1526.peg.3043) or (kb|g.1526.peg.1037)) and (kb|g.1526.peg.1115) and ((kb|g.1526.peg.2244) or (kb|g.1526.peg.2085) or (kb|g.1526.peg.1833)) and (kb|g.1526.peg.471) and unknown gene and (kb|g.1526.peg.2323) and (kb|g.1526.peg.172) and ((kb|g.1526.peg.1809) or (kb|g.1526.peg.1232)) and (kb|g.1526.peg.1883) and (kb|g.1526.peg.2849) and (kb|g.1526.peg.2341) and (kb|g.1526.peg.1402) and (kb|g.1526.peg.2490) and (kb|g.1526.peg.1112) and unknown gene and (kb|g.1526.peg.1646) and (kb|g.1526.peg.1847)

280. Lysophospholipase L2 (2-acylglycerophosphoglycerol, n-C14:1), EC 3.1.1.5
   H2O + 2-Acyl-sn-glycero-3-phosphoglycerol tetradec-7-enoyl => H+ + Glycerophosphoglycerol + tetradecenoate  (cytosol_0)
   Genes: (kb|g.1526.peg.88) or (kb|g.1526.peg.255)

281. 6-methyl-heptanoyl-ACP:malonyl-[acyl-carrier-protein] C-acyltransferase (decarboxylating), EC 2.3.1.0
   H+ + Malonyl-acyl-carrierprotein- + 6-methyl-heptanoyl-ACP => CO2 + ACP + 8-methyl-3-oxo-nonanoyl-ACP  (cytosol_0)
   Genes: (kb|g.1526.peg.1907) and (kb|g.1526.peg.1587)

282. 8-methyl-3-oxo-nonanoyl-ACP:NADP+ oxidoreductase, EC 1.1.1.0
   NADPH + H+ + 8-methyl-3-oxo-nonanoyl-ACP <=> NADP + 8-methyl-3-hydroxy-nonanoyl-ACP  (cytosol_0)
   Genes: (kb|g.1526.peg.641) or (kb|g.1526.peg.2235) or (kb|g.1526.peg.1614)

283. 8-methyl-3-hydroxy-nonanoyl-ACP hydro-lyase, EC 4.2.1.0
   8-methyl-3-hydroxy-nonanoyl-ACP <=> H2O + 8-methyl-trans-non-2-enoyl-ACP  (cytosol_0)
   Genes: kb|g.1526.peg.1945

284. Lysophospholipase L1 (2-acylglycerophosphoethanolamine, n-C18:0) (periplasm), EC 3.1.1.5
   H2O + H+ + L-2-Lysophosphatidylethanolamine => Glycerophosphoethanolamine + ocdca  (cytosol_0)
   Genes: (kb|g.1526.peg.88) or (kb|g.1526.peg.255)

285. 8-methyl-nonanoyl-ACP:malonyl-[acyl-carrier-protein] C-acyltransferase (decarboxylating), EC 2.3.1.0
   H+ + Malonyl-acyl-carrierprotein- + 8-methyl-nonanoyl-ACP => CO2 + ACP + 10-methyl-3-oxo-undecanoyl-ACP  (cytosol_0)
   Genes: (kb|g.1526.peg.1907) and (kb|g.1526.peg.1587)

286. 10-methyl-3-oxo-undecanoyl-ACP:NADP+ oxidoreductase, EC 1.1.1.0
   NADPH + H+ + 10-methyl-3-oxo-undecanoyl-ACP <=> NADP + 10-methyl-3-hydroxy-undecanoyl-ACP  (cytosol_0)
   Genes: (kb|g.1526.peg.641) or (kb|g.1526.peg.2235) or (kb|g.1526.peg.1614)

287. 10-methyl-3-hydroxy-undecanoyl-ACP hydro-lyase, EC 4.2.1.0
   10-methyl-3-hydroxy-undecanoyl-ACP <=> H2O + 10-methyl-trans-undec-2-enoyl-ACP  (cytosol_0)
   Genes: kb|g.1526.peg.1945

288. D-Mannose-6-phosphate ketol-isomerase, EC 5.3.1.8
   D-mannose-6-phosphate <=> D-fructose-6-phosphate  (cytosol_0)
   Genes: (kb|g.1526.peg.2543) or (kb|g.1526.peg.3) or (kb|g.1526.peg.182)

289. D-Glucose-6-phosphate ketol-isomerase, EC 5.3.1.9
   D-glucose-6-phosphate <=> D-fructose-6-phosphate  (cytosol_0)
   Genes: kb|g.1526.peg.1473

290. ATP:D-fructose 6-phosphotransferase, EC 2.7.1.1, 2.7.1.4
   ATP + D-Fructose <=> ADP + D-fructose-6-phosphate  (cytosol_0)
   Genes: kb|g.1526.peg.1486

291. 2-Acetolactate methylmutase, EC 5.4.99.3
   ALCTT <=> 2-Oxo-3-hydroxyisovalerate  (cytosol_0)
   Genes: kb|g.1526.peg.2567

292. CDP-glycerol:poly(glycerophosphate) glycerophosphotransferase, EC 2.7.8.12
   45 CDPglycerol + N-Acetyl-beta-D-mannosaminyl-1,4-N-acetyl-D- glucosaminyldiphosphoundecaprenol <=> 45 CMP + Prenol-45n teichoic acid  (cytosol_0)
   Genes: (kb|g.1526.peg.1647) and ((kb|g.1526.peg.1055) or (kb|g.1526.peg.1095))

293. Poly(glycerol-phosphate) alpha-glucosyltransferase, EC 2.4.1.52
   45 UDP-glucose + Prenol-45n teichoic acid <=> 45 UDP + Prenol-45n teichoic acid-glucose substituted  (cytosol_0)
   Genes: kb|g.1526.peg.2145

294. D-alanine-poly(phosphoribitol) ligase, EC 6.1.1.13
   45 ATP + 45 D-Alanine + Prenol-45n teichoic acid => 45 PPi + 45 AMP + Prenol-45n teichoic acid-alanine substituted  (cytosol_0)
   Genes: unknown gene

295. PPTT, EC 2.5.1.-, 2.5.1.33
   Isopentenyldiphosphate + pendp => PPi + all-trans-Hexaprenyl diphosphate  (cytosol_0)
   Genes: kb|g.1526.peg.1205

296. trans-hexaprenyltranstransferase, EC 2.5.1.-, 2.5.1.30
   Isopentenyldiphosphate + all-trans-Hexaprenyl diphosphate => PPi + all-trans-Heptaprenyl diphosphate  (cytosol_0)
   Genes: unknown gene and (kb|g.1526.peg.1205)

297. rxn12008, EC 2.5.1.-
   Isopentenyldiphosphate + all-trans-Heptaprenyl diphosphate => PPi + Farnesylfarnesylgeraniol  (cytosol_0)
   Genes: unknown gene

298. Salicin 6-phosphate glucohydrolase
   H2O + Salicin-6P => D-glucose-6-phosphate + Saligenin  (cytosol_0)
   Genes: (kb|g.1526.peg.2428) or (kb|g.1526.peg.2023) or (kb|g.1526.peg.453) or (kb|g.1526.peg.32) or (kb|g.1526.peg.2948) or (kb|g.1526.peg.2542) or (kb|g.1526.peg.518) or (kb|g.1526.peg.3048) or (kb|g.1526.peg.2999) or (kb|g.1526.peg.1056) or (kb|g.1526.peg.771) or (kb|g.1526.peg.2674) or (kb|g.1526.peg.2532) or (kb|g.1526.peg.1343) or (kb|g.1526.peg.2099) or (kb|g.1526.peg.2841) or (kb|g.1526.peg.196) or (kb|g.1526.peg.374) or (kb|g.1526.peg.1488) or (kb|g.1526.peg.3046) or (kb|g.1526.peg.6) or (kb|g.1526.peg.124) or (kb|g.1526.peg.1401) or (kb|g.1526.peg.947) or (kb|g.1526.peg.431) or (kb|g.1526.peg.551) or (kb|g.1526.peg.66) or (kb|g.1526.peg.1280) or (kb|g.1526.peg.1520) or (kb|g.1526.peg.2060) or (kb|g.1526.peg.2701) or (kb|g.1526.peg.2045) or (kb|g.1526.peg.82) or (kb|g.1526.peg.2791) or (kb|g.1526.peg.863) or (kb|g.1526.peg.2770) or (kb|g.1526.peg.140) or (kb|g.1526.peg.2612) or (kb|g.1526.peg.2107) or (kb|g.1526.peg.1047)

299. Arbutin 6-phosphate glucohydrolase, EC 3.2.1.86
   H2O + Arbutin-6P <=> D-glucose-6-phosphate + Quinol  (cytosol_0)
   Genes: (kb|g.1526.peg.2428) or (kb|g.1526.peg.2023) or (kb|g.1526.peg.453) or (kb|g.1526.peg.32) or (kb|g.1526.peg.2948) or (kb|g.1526.peg.2542) or (kb|g.1526.peg.518) or (kb|g.1526.peg.3048) or (kb|g.1526.peg.2999) or (kb|g.1526.peg.1056) or (kb|g.1526.peg.771) or (kb|g.1526.peg.2674) or (kb|g.1526.peg.2532) or (kb|g.1526.peg.1343) or (kb|g.1526.peg.2099) or (kb|g.1526.peg.2841) or (kb|g.1526.peg.196) or (kb|g.1526.peg.374) or (kb|g.1526.peg.1488) or (kb|g.1526.peg.3046) or (kb|g.1526.peg.6) or (kb|g.1526.peg.124) or (kb|g.1526.peg.1401) or (kb|g.1526.peg.947) or (kb|g.1526.peg.431) or (kb|g.1526.peg.551) or (kb|g.1526.peg.66) or (kb|g.1526.peg.1280) or (kb|g.1526.peg.1520) or (kb|g.1526.peg.2060) or (kb|g.1526.peg.2701) or (kb|g.1526.peg.2045) or (kb|g.1526.peg.82) or (kb|g.1526.peg.2791) or (kb|g.1526.peg.863) or (kb|g.1526.peg.2770) or (kb|g.1526.peg.140) or (kb|g.1526.peg.2612) or (kb|g.1526.peg.2107) or (kb|g.1526.peg.1047)

300. 6-Phospho-beta-D-glucosyl-(1,4)-D-gluxose glucohydrolase, EC 3.2.1.86
   H2O + cellobiose 6-phoshate => D-Glucose + D-glucose-6-phosphate  (cytosol_0)
   Genes: (kb|g.1526.peg.2428) or (kb|g.1526.peg.2023) or (kb|g.1526.peg.453) or (kb|g.1526.peg.32) or (kb|g.1526.peg.2948) or (kb|g.1526.peg.2542) or (kb|g.1526.peg.518) or (kb|g.1526.peg.3048) or (kb|g.1526.peg.2999) or (kb|g.1526.peg.1056) or (kb|g.1526.peg.771) or (kb|g.1526.peg.2674) or (kb|g.1526.peg.2532) or (kb|g.1526.peg.1343) or (kb|g.1526.peg.2099) or (kb|g.1526.peg.2841) or (kb|g.1526.peg.196) or (kb|g.1526.peg.374) or (kb|g.1526.peg.1488) or (kb|g.1526.peg.3046) or (kb|g.1526.peg.6) or (kb|g.1526.peg.124) or (kb|g.1526.peg.1401) or (kb|g.1526.peg.947) or (kb|g.1526.peg.431) or (kb|g.1526.peg.551) or (kb|g.1526.peg.66) or (kb|g.1526.peg.1280) or (kb|g.1526.peg.1520) or (kb|g.1526.peg.2060) or (kb|g.1526.peg.2701) or (kb|g.1526.peg.2045) or (kb|g.1526.peg.82) or (kb|g.1526.peg.2791) or (kb|g.1526.peg.863) or (kb|g.1526.peg.2770) or (kb|g.1526.peg.140) or (kb|g.1526.peg.2612) or (kb|g.1526.peg.2107) or (kb|g.1526.peg.1047)

301. Dihydrolipoamide:NAD+ oxidoreductase, EC 1.8.1.4
   NAD + Dihydrolipoamide <=> NADH + H+ + Lipoamide  (cytosol_0)
   Genes: kb|g.1526.peg.542

302. hydrogen peroxide reductase (thioredoxin), EC 1.11.1.-
   H2O2 + trdrd => 2 H2O + trdox  (cytosol_0)
   Genes: (kb|g.1526.peg.3027) or (kb|g.1526.peg.777)

303. RNA transcription
   => RNA transcription  (cytosol_0)
   Genes: (kb|g.1526.peg.2216) and (kb|g.1526.peg.148) and (kb|g.1526.peg.2561) and unknown gene and (kb|g.1526.peg.204) and unknown gene and (kb|g.1526.peg.1881) and (kb|g.1526.peg.1090) and (kb|g.1526.peg.2928) and (kb|g.1526.peg.604) and (kb|g.1526.peg.2559) and (kb|g.1526.peg.2847) and (kb|g.1526.peg.1658)

304. Acetyl-CoA:maltose O-acetyltransferase, EC 2.3.1.79
   Acetyl-CoA + Maltose => CoA + Acetyl-maltose  (cytosol_0)
   Genes: (kb|g.1526.peg.1167) or (kb|g.1526.peg.2205) or (kb|g.1526.peg.2726)

305. citrate hydro-lyase, EC 4.2.1.3
   Citrate <=> Isocitrate  (cytosol_0)
   Genes: unknown genes and (kb|g.1526.peg.2669)

306. Isomaltose 6-alpha-D-glucanohydrolase, EC 3.2.1.10
   H2O + Brachiose => 2 D-Glucose  (cytosol_0)
   Genes: kb|g.1526.peg.1474

307. L-Lactate dehydrogenase (ubiquinone), EC 1.1.2.3
   L-Lactate + Ubiquinone-8 => Pyruvate + Ubiquinol-8  (cytosol_0)
   Genes: kb|g.1526.peg.2128

308. rxn05938, EC 1.2.7.1
   CO2 + Acetyl-CoA + H+ + Reducedferredoxin <=> CoA + Pyruvate + Oxidizedferredoxin  (cytosol_0)
   Genes: (kb|g.1526.peg.1737) or (kb|g.1526.peg.2170) or (kb|g.1526.peg.2170) or (kb|g.1526.peg.2332) or (kb|g.1526.peg.2332)

309. L-Lactate dehydrogenase (menaquinone), EC 1.1.2.3
   L-Lactate + Menaquinone 8 <=> Pyruvate + Menaquinol 8  (cytosol_0)
   Genes: kb|g.1526.peg.2128

310. 2-Acetolactate pyruvate-lyase (carboxylating), EC 2.2.1.6
   TPP + ALCTT <=> Pyruvate + 2-Hydroxyethyl-ThPP  (cytosol_0)
   Genes: (kb|g.1526.peg.2584) and (kb|g.1526.peg.2696)

311. (S)-2-Aceto-2-hydroxybutanoate pyruvate-lyase (carboxylating), EC 2.2.1.6
   2-Oxobutyrate + 2-Hydroxyethyl-ThPP <=> TPP + 2-Aceto-2-hydroxybutanoate  (cytosol_0)
   Genes: (kb|g.1526.peg.2584) and (kb|g.1526.peg.2696)

312. 4-methyl-pentanoyl-ACP:malonyl-[acyl-carrier-protein] C-acyltransferase (decarboxylating), EC 2.3.1.0
   H+ + Malonyl-acyl-carrierprotein- + 4-methyl-pentanoyl-ACP => CO2 + ACP + 6-methyl-3-oxo-heptanoyl-ACP  (cytosol_0)
   Genes: (kb|g.1526.peg.1907) and (kb|g.1526.peg.1587)

313. 6-methyl-3-oxo-heptanoyl-ACP:NADP+ oxidoreductase, EC 1.1.1.0
   NADPH + H+ + 6-methyl-3-oxo-heptanoyl-ACP <=> NADP + 6-methyl-3-hydroxy-heptanoyl-ACP  (cytosol_0)
   Genes: (kb|g.1526.peg.641) or (kb|g.1526.peg.2235) or (kb|g.1526.peg.1614)

314. 6-methyl-3-hydroxy-heptanoyl-ACP hydro-lyase, EC 4.2.1.0
   6-methyl-3-hydroxy-heptanoyl-ACP <=> H2O + 6-methyl-trans-hept-2-enoyl-ACP  (cytosol_0)
   Genes: kb|g.1526.peg.1945

315. Cystathionine L-homocysteine-lyase (deaminating), EC 4.4.1.8
   H2O + Cystathionine => NH3 + Pyruvate + Homocysteine  (cytosol_0)
   Genes: kb|g.1526.peg.1850

316. MECDPDH
   NADH + H+ + 2-C-methyl-D-erythritol2-4-cyclodiphosphate => H2O + NAD + 1-Hydroxy-2-methyl-2-butenyl 4-diphosphate  (cytosol_0)
   Genes: kb|g.1526.peg.914

317. guanylate kinase (GMP:dATP)
   dATP + GMP <=> GDP + dADP  (cytosol_0)
   Genes: kb|g.1526.peg.1556

318. Methyltransferase, EC 2.1.1.-
   S-Adenosyl-homocysteine + H+ + 5-Methyltetrahydropteroyltri-L-glutamate <=> S-Adenosyl-L-methionine + Tetrahydropteroyltri-L-glutamate  (cytosol_0)
   Genes: kb|g.1526.peg.807

319. Biotin synthase, EC 2.8.1.6
   S-Adenosyl-L-methionine + S + Dethiobiotin => L-Methionine + H+ + BIOT + 5'-Deoxyadenosine  (cytosol_0)
   Genes: kb|g.1526.peg.2481

320. 4-amino-5-hydroxymethyl-2-methylpyrimidine synthetase
   H2O + AIR <=> 0.5 O2 + Phosphate + 2 H+ + Glycolaldehyde + Toxopyrimidine  (cytosol_0)
   Genes: kb|g.1526.peg.759

321. 12-methyl-tridecanoyl-ACP:malonyl-[acyl-carrier-protein] C-acyltransferase (decarboxylating), EC 2.3.1.0
   H+ + Malonyl-acyl-carrierprotein- + 12-methyl-tridecanoyl-ACP => CO2 + ACP + 14-methyl-3-oxo-pentadecanoyl-ACP  (cytosol_0)
   Genes: (kb|g.1526.peg.1907) and (kb|g.1526.peg.1587)

322. 14-methyl-3-oxo-pentadecanoyl-ACP:NADP+ oxidoreductase, EC 1.1.1.0
   NADPH + H+ + 14-methyl-3-oxo-pentadecanoyl-ACP <=> NADP + 14-methyl-3-hydroxy-pentadecanoyl-ACP  (cytosol_0)
   Genes: (kb|g.1526.peg.641) or (kb|g.1526.peg.2235) or (kb|g.1526.peg.1614)

323. 14-methyl-3-hydroxy-pentadecanoyl-ACP hydro-lyase, EC 4.2.1.0
   14-methyl-3-hydroxy-pentadecanoyl-ACP <=> H2O + 14-methyl-trans-pentadec-2-enoyl-ACP  (cytosol_0)
   Genes: kb|g.1526.peg.1945

324. adenylate kinase (Inorganic triphosphate)
   AMP + H+ + Triphosphate <=> ADP + PPi  (cytosol_0)
   Genes: kb|g.1526.peg.704

325. myristoyl-lipoteichoic acid synthesis (n=24), linked, unsubstituted, EC 2.7.8.12
   24 CDPglycerol + Diglucosyl-1,2 dimyristoylglycerol <=> 24 CMP + Myristoyllipoteichoic acid (n=24), linked, unsubstituted  (cytosol_0)
   Genes: (kb|g.1526.peg.1055) or (kb|g.1526.peg.1095)

326. myristoyl-lipoteichoic acid synthesis (n=24), linked, N-acetylglucosamine substituted, EC 2.7.8.-
   24 UDP-N-acetylglucosamine + Myristoyllipoteichoic acid (n=24), linked, unsubstituted <=> 24 UDP + Myristoyllipoteichoic acid (n=24), linked, N-acetyl-D-glucosamine  (cytosol_0)
   Genes: kb|g.1526.peg.2335

327. myristoyl-lipoteichoic acid synthesis (n=24), linked, glucose substituted, EC 2.4.1.52
   24 UDP-glucose + Myristoyllipoteichoic acid (n=24), linked, unsubstituted <=> 24 UDP + Myristoyllipoteichoic acid (n=24), linked, glucose substituted  (cytosol_0)
   Genes: kb|g.1526.peg.2145

328. Lysophospholipase L2 (2-acylglycerophosphotidate, n-C14:1), EC 3.1.1.5
   H2O + 2-tetradec-7-enoyl-sn-glycerol 3-phosphate => H+ + Glycerol-3-phosphate + tetradecenoate  (cytosol_0)
   Genes: (kb|g.1526.peg.88) or (kb|g.1526.peg.255)

329. 10-methyl-undecanoyl-ACP:malonyl-[acyl-carrier-protein] C-acyltransferase (decarboxylating), EC 2.3.1.0
   H+ + Malonyl-acyl-carrierprotein- + 10-methyl-undecanoyl-ACP => CO2 + ACP + 12-methyl-3-oxo-tridecanoyl-ACP  (cytosol_0)
   Genes: (kb|g.1526.peg.1907) and (kb|g.1526.peg.1587)

330. 12-methyl-3-oxo-tridecanoyl-ACP:NADP+ oxidoreductase, EC 1.1.1.0
   NADPH + H+ + 12-methyl-3-oxo-tridecanoyl-ACP <=> NADP + 12-methyl-3-hydroxy-tridecanoyl-ACP  (cytosol_0)
   Genes: (kb|g.1526.peg.641) or (kb|g.1526.peg.2235) or (kb|g.1526.peg.1614)

331. 12-methyl-3-hydroxy-tridecanoyl-ACP hydro-lyase, EC 4.2.1.0
   12-methyl-3-hydroxy-tridecanoyl-ACP <=> H2O + 12-methyl-trans-tridec-2-enoyl-ACP  (cytosol_0)
   Genes: kb|g.1526.peg.1945

332. aminopeptidase
   H2O + gly-pro-L => Glycine + H+ + L-Proline  (cytosol_0)
   Genes: (kb|g.1526.peg.1407) or (kb|g.1526.peg.1475) or (kb|g.1526.peg.2487) or (kb|g.1526.peg.2487) or ((kb|g.1526.peg.556) or (kb|g.1526.peg.2173)) or (kb|g.1526.peg.2459)

333. aminopeptidase, EC 3.4.13.18
   H2O + Ala-Leu => L-Alanine + L-Leucine  (cytosol_0)
   Genes: (kb|g.1526.peg.1407) or (kb|g.1526.peg.1475) or (kb|g.1526.peg.2487) or (kb|g.1526.peg.2487) or ((kb|g.1526.peg.556) or (kb|g.1526.peg.2173)) or (kb|g.1526.peg.2459)

334. isotetradecanoyl-lipoteichoic acid synthesis (n=24), linked, unsubstituted, EC 2.7.8.12
   24 CDPglycerol + Diglucosyl-1,2 diisotetradecanoylglycerol <=> 24 CMP + Isotetradecanoyllipoteichoic acid (n=24), linked, unsubstituted  (cytosol_0)
   Genes: (kb|g.1526.peg.1055) or (kb|g.1526.peg.1095)

335. isotetradecanoyl-lipoteichoic acid synthesis (n=24), linked, glucose substituted, EC 2.4.1.52
   24 UDP-glucose + Isotetradecanoyllipoteichoic acid (n=24), linked, unsubstituted <=> 24 UDP + Isotetradecanoyllipoteichoic acid (n=24), linked, glucose substituted  (cytosol_0)
   Genes: kb|g.1526.peg.2145

336. isotetradecanoyl-lipoteichoic acid synthesis (n=24), linked, N-acetylglucosamine substituted, EC 2.7.8.-
   24 UDP-N-acetylglucosamine + Isotetradecanoyllipoteichoic acid (n=24), linked, unsubstituted <=> 24 UDP + Isotetradecanoyllipoteichoic acid (n=24), linked, N-acetyl-D-glucosamine  (cytosol_0)
   Genes: kb|g.1526.peg.2335

337. Glycerone phosphate phosphohydrolase (alkaline optimum), EC 3.1.3.1, 3.1.3.2
   H2O + Glycerone-phosphate => Phosphate + H+ + Glycerone  (cytosol_0)
   Genes: kb|g.1526.peg.2320

338. palmitoyl-lipoteichoic acid synthesis (n=24), linked, unsubstituted, EC 2.7.8.12
   24 CDPglycerol + Diglucosyl-1,2 dipalmitoylglycerol <=> 24 CMP + Palmitoyllipoteichoic acid (n=24), linked, unsubstituted  (cytosol_0)
   Genes: (kb|g.1526.peg.1055) or (kb|g.1526.peg.1095)

339. palmitoyl-lipoteichoic acid synthesis (n=24), linked, glucose substituted, EC 2.4.1.52
   24 UDP-glucose + Palmitoyllipoteichoic acid (n=24), linked, unsubstituted <=> 24 UDP + Palmitoyllipoteichoic acid (n=24), linked, glucose substituted  (cytosol_0)
   Genes: kb|g.1526.peg.2145

340. palmitoyl-lipoteichoic acid synthesis (n=24), linked, N-acetylglucosamine substituted, EC 2.7.8.-
   24 UDP-N-acetylglucosamine + Palmitoyllipoteichoic acid (n=24), linked, unsubstituted <=> 24 UDP + Palmitoyllipoteichoic acid (n=24), linked, N-acetyl-D-glucosamine  (cytosol_0)
   Genes: kb|g.1526.peg.2335

341. Maltodextrin glucosidase (dextrin)
   5 H2O + Dextrin => 6 D-Glucose  (cytosol_0)
   Genes: kb|g.1526.peg.1474

342. dihydroorotic acid (menaquinone-8), EC 1.3.3.1
   S-Dihydroorotate + Menaquinone 8 => Orotate + Menaquinol 8  (cytosol_0)
   Genes: ((kb|g.1526.peg.751) or (kb|g.1526.peg.1925)) and (kb|g.1526.peg.1057)

343. rxn04132
   H2O + 5-Hydroxyisourate => CO2 + (R)-Allantoin  (cytosol_0)
   Genes: unknown gene

344. rxn04133
   H2O + 5-Hydroxyisourate => CO2 + Allantoin  (cytosol_0)
   Genes: unknown gene

345. 2-octaprenylphenol hydroxylase
   O2 + 2 2-Octaprenylphenol => 2 2-Octaprenyl-6-hydroxyphenol  (cytosol_0)
   Genes: unknown gene

346. S-adenosylmethione:2-demthylmenaquinone methyltransferase (menaquinone 7)
   S-Adenosyl-homocysteine + H+ + Menaquinone 7 => S-Adenosyl-L-methionine + 2dmmq7  (cytosol_0)
   Genes: unknown gene

347. DHNAOT7
   NADH + CO2 + PPi + 2dmmq7 => NAD + 1-4-Dihydroxy-2-naphthoate + all-trans-Heptaprenyl diphosphate  (cytosol_0)
   Genes: unknown gene

348. 2-octaprenyl-6-methoxyphenol hydroxylase
   O2 + 2-Octaprenyl-6-methoxyphenol => H2O + 2-Octaprenyl-6-methoxy-1,4-benzoquinone  (cytosol_0)
   Genes: unknown gene

349. C180SN
   16 NADPH + 23 H+ + Acetoacetyl-ACP + 7 Malonyl-acyl-carrierprotein- => 8 H2O + 16 NADP + 7 CO2 + 7 ACP + Octadecanoyl-ACP  (cytosol_0)
   Genes: unknown gene

350. TECA4S
   H2O + 30 UDP-glucose + 30 UDP-N-acetyl-D-galactosamine => 30 UDP + 30 UMP + tcam  (cytosol_0)
   Genes: unknown gene

351. glycogen synthase (ADPGlc), EC 2.4.1.21
   ADPglucose + glycogen(n-1) <=> ADP + Glycogen  (cytosol_0)
   Genes: kb|g.1526.peg.103

352. cpd00155 phosphorylase
   Phosphate + H+ + Glycogen <=> Glucose-1-phosphate + glycogen(n-1)  (cytosol_0)
   Genes: kb|g.1526.peg.794

353. Acetyl-CoA:carbon-dioxide ligase (ADP-forming), EC 6.4.1.2
   Acetyl-CoA + Carboxybiotin-carboxyl-carrier protein => Malonyl-CoA + Holo-[carboxylase]  (cytosol_0)
   Genes: (kb|g.1526.peg.1563) and (kb|g.1526.peg.1542)

354. biotin-carboxyl-carrier-protein:carbon-dioxide ligase (ADP-forming), EC 6.3.4.14
   ATP + H2CO3 + Holo-[carboxylase] <=> ADP + Phosphate + H+ + Carboxybiotin-carboxyl-carrier protein  (cytosol_0)
   Genes: (kb|g.1526.peg.1472) and (kb|g.1526.peg.1358) and ((kb|g.1526.peg.2426) or (kb|g.1526.peg.1733)) and ((kb|g.1526.peg.2426) or (kb|g.1526.peg.1733))